# Cardiolipin Biosynthesis CL(14:1(9Z)/18:1(11Z)/18:3(9Z,12Z,15Z)/20:0) (SMP0097517, PW098540)

Organism: Drosophila melanogaster
Category: Metabolite Pathway / Metabolic

## Reactions and transport
1. NADH + Dihydroxyacetone phosphate + Hydrogen Ion => NAD + Glycerol 3-phosphate; enzyme: Glycerol-3-phosphate dehydrogenase [NAD(+)], cytoplasmic (Gpdh)
2. Myristoleoyl-CoA + Glycerol 3-phosphate => Coenzyme A + LPA(14:1(9Z)/0:0); enzyme: BcDNA.GH07066 (mino)
3. LPA(14:1(9Z)/0:0) + cis-Vaccenoyl-CoA => Coenzyme A + PA(14:1(9Z)/18:1(11Z)); enzyme: 1-acyl-sn-glycerol-3-phosphate acyltransferase (Agpat1)
4. Transport: PA(14:1(9Z)/18:1(11Z)) [Mitochondrial Outer Membrane] => PA(14:1(9Z)/18:1(11Z)) [Mitochondrial Inner Membrane]
5. Cytidine triphosphate + PA(14:1(9Z)/18:1(11Z)) => CDP-DG(14:1(9Z)/18:1(11Z)) + Pyrophosphate; enzyme: Phosphatidate cytidylyltransferase (CdsA-RA); EC 2.7.7.41
6. CDP-DG(14:1(9Z)/18:1(11Z)) + Glycerol 3-phosphate => Cytidine monophosphate + PGP(14:1(9Z)/18:1(11Z)); enzyme: CDP-diacylglycerol--glycerol-3-phosphate 3-phosphatidyltransferase (PL D); EC 2.7.8.5
7. PGP(14:1(9Z)/18:1(11Z)) + Water => PG(14:1(9Z)/18:1(11Z)) + Phosphate; enzyme: Phosphatidylglycerophosphatase and protein-tyrosine phosphatase 1 (PTPMT1)
8. PG(14:1(9Z)/18:1(11Z)) + CDP-DG(18:3(9Z,12Z,15Z)/20:0) => Cytidine monophosphate + CL(14:1(9Z)/18:1(11Z)/18:3(9Z,12Z,15Z)/20:0); enzyme: Probable cardiolipin synthase (CMP-forming) (CLS)

## Linked pathways
Glycolysis via Dihydroxyacetone phosphate

## Proteins
Phosphatidate cytidylyltransferase (CdsA-RA, B6IDT4); BcDNA.GH07066 (mino, Q9Y137); 1-acyl-sn-glycerol-3-phosphate acyltransferase (Agpat1, Q9VYJ4); Glycerol-3-phosphate dehydrogenase [NAD(+)], cytoplasmic (Gpdh, Q9VML0); CDP-diacylglycerol--glycerol-3-phosphate 3-phosphatidyltransferase (PL D, Q9VE36); Phosphatidylglycerophosphatase and protein-tyrosine phosphatase 1 (PTPMT1, Q9VCI6); Probable cardiolipin synthase (CMP-forming) (CLS, Q9VBN4)

## Metabolites
CDP-DG(14:1(9Z)/18:1(11Z)); CDP-DG(18:3(9Z,12Z,15Z)/20:0); CL(14:1(9Z)/18:1(11Z)/18:3(9Z,12Z,15Z)/20:0); Coenzyme A; Cytidine monophosphate; Cytidine triphosphate; Dihydroxyacetone phosphate; Glycerol 3-phosphate; Hydrogen Ion; LPA(14:1(9Z)/0:0); Myristoleoyl-CoA; NAD; NADH; PA(14:1(9Z)/18:1(11Z)); PG(14:1(9Z)/18:1(11Z)); PGP(14:1(9Z)/18:1(11Z)); Phosphate; Pyrophosphate; Water; cis-Vaccenoyl-CoA

## Summary
Cardiolipin (CL) is an important component of the inner mitochondrial membrane where it constitutes about 20% of the total lipid composition. It is essential for the optimal function of numerous enzymes that are involved in mitochondrial energy metabolism (Wikipedia). Cardiolipin biosynthesis occurs mainly in the mitochondria, but there also exists an alternative synthesis route for CDP-diacylglycerol that takes place in the endoplasmic reticulum. This second route may supplement this pathway. All membrane-localized enzymes are coloured dark green in the image. First, dihydroxyacetone phosphate (or glycerone phosphate) from glycolysis is used by the cytosolic enzyme glycerol-3-phosphate dehydrogenase [NAD(+)] to synthesize sn-glycerol 3-phosphate. Second, the mitochondrial outer membrane enzyme glycerol-3-phosphate acyltransferase esterifies an acyl-group to the sn-1 position of sn-glycerol 3-phosphate to form 1-acyl-sn-glycerol 3-phosphate (lysophosphatidic acid or LPA). Third, the enzyme 1-acyl-sn-glycerol-3-phosphate acyltransferase converts LPA into phosphatidic acid (PA or 1,2-diacyl-sn-glycerol 3-phosphate) by esterifying an acyl-group to the sn-2 position of the glycerol backbone. PA is then transferred to the inner mitochondrial membrane to continue cardiolipin synthesis. Fourth, magnesium-dependent phosphatidate cytidylyltransferase catalyzes the conversion of PA into CDP-diacylglycerol. Fifth, CDP-diacylglycerol--glycerol-3-phosphate 3-phosphatidyltransferase synthesizes phosphatidylglycerophosphate (PGP). Sixth, phosphatidylglycerophosphatase and protein-tyrosine phosphatase dephosphorylates PGP to form phosphatidylglycerol (PG). Last, cardiolipin synthase catalyzes the synthesis of cardiolipin by transferring a phosphatidyl group from a second CDP-diacylglycerol to PG. It requires a divalent metal cation cofactor.

## References
PMID 21676256, PMID 22409430, PMID 21985965, PMID 10731132, PMID 12537568, PMID 12537572